# Cardiolipin Biosynthesis CL(14:0/16:0/16:1(9Z)/22:5(4Z,7Z,10Z,13Z,16Z)) (SMP0199720, PW201413)

Organism: Homo sapiens
Category: Metabolite Pathway / Metabolic

## Summary
Cardiolipin (CL) is an important component of the inner mitochondrial membrane where it constitutes about 20% of the total lipid composition. It is essential for the optimal function of numerous enzymes that are involved in mitochondrial energy metabolism (Wikipedia). Cardiolipin biosynthesis occurs mainly in the mitochondria, but there also exists an alternative synthesis route for CDP-diacylglycerol that takes place in the endoplasmic reticulum. This second route may supplement this pathway. All membrane-localized enzymes are coloured dark green in the image. First, dihydroxyacetone phosphate (or glycerone phosphate) from glycolysis is used by the cytosolic enzyme glycerol-3-phosphate dehydrogenase [NAD(+)] to synthesize sn-glycerol 3-phosphate. Second, the mitochondrial outer membrane enzyme glycerol-3-phosphate acyltransferase esterifies an acyl-group to the sn-1 position of sn-glycerol 3-phosphate to form 1-acyl-sn-glycerol 3-phosphate (lysophosphatidic acid or LPA). Third, the enzyme 1-acyl-sn-glycerol-3-phosphate acyltransferase converts LPA into phosphatidic acid (PA or 1,2-diacyl-sn-glycerol 3-phosphate) by esterifying an acyl-group to the sn-2 position of the glycerol backbone. PA is then transferred to the inner mitochondrial membrane to continue cardiolipin synthesis. Fourth, magnesium-dependent phosphatidate cytidylyltransferase catalyzes the conversion of PA into CDP-diacylglycerol. Fifth, CDP-diacylglycerol--glycerol-3-phosphate 3-phosphatidyltransferase synthesizes phosphatidylglycerophosphate (PGP). Sixth, phosphatidylglycerophosphatase and protein-tyrosine phosphatase dephosphorylates PGP to form phosphatidylglycerol (PG). Last, cardiolipin synthase catalyzes the synthesis of cardiolipin by transferring a phosphatidyl group from a second CDP-diacylglycerol to PG. It requires a divalent metal cation cofactor.

## Reactions among these elements
1. Dihydroxyacetone phosphate + NADH => Glycerol 3-phosphate + NAD; enzyme: Glycerol-3-phosphate dehydrogenase [NAD(+)], cytoplasmic (GPD1)
2. CDP-DG(14:0/16:0) + Glycerol 3-phosphate => PGP(14:0/16:0) + Cytidine monophosphate; enzyme: CDP-diacylglycerol--glycerol-3-phosphate 3-phosphatidyltransferase, mitochondrial
3. Tetradecanoyl-CoA  + Glycerol 3-phosphate => Coenzyme A + LysoPA(14:0/0:0); enzyme: Glycerol-3-phosphate acyltransferase (GPAM), glycerol-3-phosphate acyltransferase

## Proteins
Glycerol-3-phosphate dehydrogenase [NAD(+)], cytoplasmic (GPD1, P21695); 1-Acyl-sn-glycerol-3-phosphate acyltransferase epsilon (AGPAT5, Q9NUQ2); Phosphatidate cytidylyltransferase 2 (CDS2, O95674); CDP-diacylglycerol--glycerol-3-phosphate 3-phosphatidyltransferase, mitochondrial (PGS1, Q32NB8); Phosphatidylglycerophosphatase and protein-tyrosine phosphatase 1 (PTPMT1, Q8WUK0); Cardiolipin synthase (CRLS1, Q9UJA2); Glycerol-3-phosphate acyltransferase

## Genes in the diagram
GPAM

## Metabolites
CDP-DG(14:0/16:0); CDP-DG(16:1(9Z)/22:5(4Z,7Z,10Z,13Z,16Z)); Coenzyme A; Cytidine monophosphate; Cytidine triphosphate; Dihydroxyacetone phosphate; Glycerol 3-phosphate; Hydrogen Ion; LysoPA(14:0/0:0); NAD; NADH; PA(14:0/16:0); PG(16:0/16:0); PGP(14:0/16:0); Phosphate; Pyrophosphate; Tetradecanoyl-CoA ; Water

## References
PMID 16678169, PMID 21173190, PMID 22409430, PMID 18238778, PMID 24549054, PMID 7772607, PMID 14702039, PMID 17974005